Carotenoid biosynthesis in Mycobacterium tuberculosis RGTB423
Subsystem of Path2Models BMID000000142622, a genome-scale metabolic model of Mycobacterium tuberculosis RGTB423. It holds 3 reactions and 1 gene.
The model assigns no subsystems; reactions are grouped by the KEGG pathway of their KEGG reaction, so a group may be only a fragment of its pathway. Arrows are two-way because the pipeline did not curate directions.

- 2 Geranylgeranyl diphosphate <=> diphosphate(3-) + (1R,2R,3R)-prephytoene diphosphate in the intracellular. Geranylgeranyl-diphosphate:geranylgeranyl-diphosphate geranylgeranyltransferase (EC 2.5.1.32, 2.5.1.99), encoded by MRGA423_21410.
- diphosphate(3-) + 15-cis-phytoene <=> (1R,2R,3R)-prephytoene diphosphate in the intracellular. prephytoene diphosphate:geranylgeranyl-diphosphate geranylgeranyltransferase (EC 2.5.1.32), encoded by MRGA423_21410.
- diphosphate(3-) + all-trans-phytoene <=> (1R,2R,3R)-prephytoene diphosphate in the intracellular. prephytoene diphosphate:geranylgeranyl-diphosphate geranylgeranyltransferase (EC 2.5.1.32, 2.5.1.99), encoded by MRGA423_21410.